KBase model GCF_000260985.4: genome-scale metabolic model of Methylophaga nitratireducenticrescens

The model has 1002 reactions, 961 metabolites and 669 genes. Metabolites by compartment: cytosol 893, extracellular space 68.
The model file names no subsystems; reactions are grouped by the subsystem or pathway that their identifiers have in BiGG, VMH, KEGG or MetaCyc, so a group may be only a fragment of its pathway.

Subsystems (reactions, genes):
- Reactions with no subsystem: 208, 185
- Exchange and demand reactions: 71, 0
- Glycerophospholipid metabolism: 58, 15
- Purine metabolism: 46, 34
- Transport: 45, 25
- Pyrimidine metabolism: 33, 28
- Porphyrin and chlorophyll metabolism: 29, 22
- Fatty acid biosynthesis: 29, 13
- Phenylalanine, tyrosine and tryptophan biosynthesis: 19, 18
- Glycine, serine and threonine metabolism: 19, 17
- Lipopolysaccharide biosynthesis: 18, 13
- Glycolysis / Gluconeogenesis: 17, 22
- Arginine and proline metabolism: 17, 15
- Transport, Inner Membrane: 16, 7
- Folate biosynthesis: 15, 11
- Cysteine and methionine metabolism: 14, 16
- Ubiquinone and other terpenoid-quinone biosynthesis: 14, 13
- Alanine, aspartate and glutamate metabolism: 13, 16
- Terpenoid backbone biosynthesis: 12, 8
- Pantothenate and CoA biosynthesis: 11, 9
- Histidine metabolism: 11, 14
- Pentose phosphate pathway: 11, 12
- Pyruvate metabolism: 10, 12
- Nicotinate and nicotinamide metabolism: 10, 7
- Lipopolysaccharide Biosynthesis / Recycling: 10, 2
- Glyoxylate and dicarboxylate metabolism: 10, 13
- Riboflavin metabolism: 9, 5
- Nitrogen metabolism: 9, 13
- Lysine biosynthesis: 9, 6
- Oxidative Phosphorylation: 8, 21
- Citrate cycle (TCA cycle): 8, 8
- One carbon pool by folate: 8, 6
- Valine, leucine and isoleucine biosynthesis: 8, 8
- Peptidoglycan biosynthesis: 7, 5
- Amino sugar and nucleotide sugar metabolism: 7, 10
- Inorganic Ion Transport and Metabolism: 6, 13
- Streptomycin biosynthesis: 6, 9
- Vitamin B6 metabolism: 6, 9
- Thiamine metabolism: 6, 4
- Starch and sucrose metabolism: 6, 4
- Methane metabolism: 6, 11
- Galactose metabolism: 6, 7
- Glutathione metabolism: 5, 7
- Cofactor and Prosthetic Group Biosynthesis: 5, 7
- Fructose and mannose metabolism: 5, 10
- Carbon fixation in photosynthetic organisms: 5, 9
- Fatty acid elongation: 5, 1
- Valine, leucine and isoleucine degradation: 5, 2
- beta-Alanine metabolism: 4, 5
- Propanoate metabolism: 4, 2
- Carotenoid biosynthesis: 3, 2
- Sulfur metabolism: 3, 4
- D-Alanine metabolism: 3, 2
- Citric Acid Cycle: 3, 3
- Biotin metabolism: 3, 3
- Cysteine Metabolism: 2, 3
- Alternate Carbon Metabolism: 2, 2
- Lipid A-core biosynthesis (E. coli K-12): 2, 3
- Transport, Vacuolar: 2, 1
- Inositol phosphate metabolism: 2, 2
- superpathway of chorismate metabolism: 2, 1
- Lysine degradation: 2, 1
- D-Glutamine and D-glutamate metabolism: 2, 2
- adenosylcobalamin biosynthesis II (aerobic): 2, 1
- aerobic respiration I (cytochrome c): 2, 4
- Phenylalanine metabolism: 2, 3
- Transport, extracellular: 2, 1
- long-chain fatty acid activation: 2, 2
- Glycerolipid metabolism: 2, 2
- Biosynthesis of siderophore group nonribosomal peptides: 1, 2
- superpathway of (Kdo)2-lipid A biosynthesis: 1, 1
- (aminomethyl)phosphonate degradation: 1, 1
- Taurine and hypotaurine metabolism: 1, 1
- Purine and Pyrimidine Biosynthesis: 1, 2
- poly(ribitol phosphate) wall teichoic acid biosynthesis I (B. subtilis): 1, 1
- Cyanoamino acid metabolism: 1, 1
- Teichoic acid biosynthesis: 1, 1
- superpathway of phospholipid biosynthesis I (bacteria): 1, 2
- Peptidoglycan Metabolism: 1, 1
- Pentose and glucuronate interconversions: 1, 2
- superoxide radicals degradation: 1, 2
- TCA cycle VII (acetate-producers): 1, 1
- Oxidoreduction of electron transfer metabolites: 1, 15
- rubber biosynthesis: 1, 1
- glycerol degradation V: 1, 2
- heterolactic fermentation: 1, 1
- ATP biosynthesis: 1, 5
- Butanoate metabolism: 1, 2
- superpathway of methylglyoxal degradation: 1, 1
- ophiobolin F biosynthesis: 1, 1
- Quinone Biosynthesis: 1, 1
- Carbon fixation pathways in prokaryotes: 1, 2
- Channel-type facilitator: 1, 3
- Nucleotide Metabolism: 1, 1
- Aminobenzoate degradation: 1, 2
- superpathway of histidine, purine, and pyrimidine biosynthesis: 1, 2
- Fatty Acid Degradation: 1, 1
- Transport, Outer Membrane Porin: 1, 4
- Respiration: 1, 2
- pentose phosphate pathway (oxidative branch) I: 1, 1
- Transport, periplasmatic: 1, 2
- Fatty acid activation: 1, 2
- L-isoleucine degradation I: 1, 0
- Valine, leucine, and isoleucine metabolism: 1, 0
- Lipids: 1, 0
- L-leucine degradation I: 1, 0
- L-lysine biosynthesis I: 1, 0
- Threonine and Lysine Metabolism: 1, 0
- Fatty acid synthesis: 1, 0

Biomass reaction GramNegativeBiomass auto biomass: 35.5403 H2O + 40.1102 ATP + 0.00309647 NAD + 0.00309647 NADP + 0.00309647 CoA + 0.00309647 FAD + 0.00309647 Pyridoxal phosphate + 0.00309647 S-Adenosyl-L-methionine + 0.219088 L-Glutamate + 0.00309647 Heme + 0.00309647 Mn2+ + 0.50987 Glycine + 0.00309647 Zn2+ + 0.427934 L-Alanine + 0.135407 GTP + 0.285438 L-Lysine + 0.200831 L-Aspartate + 0.00309647 GSH + 0.00309647 Sulfate + 0.246697 L-Arginine + 0.0841036 CTP + 0.219088 L-Glutamine + 0.179456 L-Serine + 0.00309647 TPP + 0.00309647 Cu2+ + 0.127801 L-Methionine + 0.0908319 UTP + 0.00309647 Ca2+ + 0.0472019 L-Tryptophan + 0.154519 L-Phenylalanine + 0.120677 L-Tyrosine + 0.0761465 L-Cysteine + 0.00309647 Tetrahydrofolate + 0.00309647 Cl- + 0.375389 L-Leucine + 0.0177198 dATP + 0.00309647 Putrescine + 0.0792636 L-Histidine + 0.184355 L-Proline + 0.200831 L-Asparagine + 0.00309647 Co2+ + 0.352233 L-Valine + 0.211073 L-Threonine + 0.00309647 Calomide + 0.00309647 10-Formyltetrahydrofolate + 0.00309647 K+ + 0.00309647 Riboflavin + 0.0143233 dGTP + 0.00309647 Mg + 0.00309647 Spermidine + 0.241799 L-Isoleucine + 0.00309647 5-Methyltetrahydrofolate + 0.0143233 dCTP + 0.0177198 TTP + 0.00309647 Siroheme + 0.0250106 Bactoprenyl diphosphate + 0.00309647 Fe2+ + 0.00309647 fe3 + 0.00309647 ACP + 0.00309647 2-Demethylmenaquinone 8 + 0.0250106 core oligosaccharide lipid A + 0.00309647 Menaquinone 8 + 0.010648 phosphatidylethanolamine dioctadecanoyl + 0.010648 Phosphatidylglycerol dioctadecanoyl + 0.00309647 Ubiquinone-8 + 0.0250106 Peptidoglycan polymer (n subunits) + 0.010648 Diisoheptadecanoylphosphatidylethanolamine + 0.010648 Dianteisoheptadecanoylphosphatidylethanolamine + 0.010648 Diisoheptadecanoylphosphatidylglycerol + 0.010648 Dianteisoheptadecanoylphosphatidylglycerol + 0.010648 Stearoylcardiolipin (B. subtilis) + 0.010648 Isoheptadecanoylcardiolipin (B. subtilis) + 0.010648 Anteisoheptadecanoylcardiolipin (B. subtilis) + Protein biosynthesis + DNA replication + RNA transcription => 40 ADP + 39.9969 Phosphate + 0.484604 PPi + 40 H+ + 0.00309647 Dimethylbenzimidazole + 0.00309647 Cobinamide + Biomass + 0.00309647 apo-ACP + 0.0250106 Peptidoglycan polymer (n-1 subunits)